Caulobacter_AP07_pacbio.gbk_genome_proteins_newids (pranjan77/syncom_tests): Transport, Outer Membrane
Organism: an organism or community that the file does not name
13 reactions and 2 genes.
The model file names no subsystems; reactions are grouped by the subsystem or pathway that their identifiers have in BiGG, VMH, KEGG or MetaCyc, so a group may be only a fragment of its pathway.

reaction | equation | compartment | EC | gene rule | PMID
13PPDtex: 1,3-propanediol transporter via diffusion (extracellular to periplasm) | 1,3-Propanediol [extracellular space] ⇌ 1,3-Propanediol [periplasm] | several | - | - | -
2DHGLCNtex: Ketogluconate transport via diffusion  extracellular to periplasm | 2-Dehydro-D-gluconate [extracellular space] ⇌ 2-Dehydro-D-gluconate [periplasm] | several | - | - | -
2OBUTtex: 2-oxobutanoate transport via diffusion (extracellular to periplasm) | 2-Oxobutanoate [extracellular space] ⇌ 2-Oxobutanoate [periplasm] | several | - | Caulobacter_AP07_pacbio_PROKKA_02829 or Caulobacter_AP07_pacbio_PROKKA_03093 | -
3MBtex: 3-methylbutanoic acid transport via diffusion (extracellular to periplasm) | 3-Methylbutanoic acid [extracellular space] ⇌ 3-Methylbutanoic acid [periplasm] | several | - | Caulobacter_AP07_pacbio_PROKKA_02829 or Caulobacter_AP07_pacbio_PROKKA_03093 | -
BTDDtex: Butanediol transporter  external | R R 2 3 Butanediol [extracellular space] ⇌ R R 2 3 Butanediol [periplasm] | several | - | - | -
DPHEtex: D phenylalanine transport via diffusion  extracellular to periplasm | D-phenylalanine [extracellular space] ⇌ D-phenylalanine [periplasm] | several | - | - | -
FMNtex: FMN transport, outer membrane | FMN C17H19N4O9P [periplasm] ⇌ FMN C17H19N4O9P [extracellular space] | several | - | - | -
GUAtex: Guanine transport via diffusion (extracellular to periplasm) | Guanine [extracellular space] ⇌ Guanine [periplasm] | several | - | Caulobacter_AP07_pacbio_PROKKA_02829 or Caulobacter_AP07_pacbio_PROKKA_03093 | -
MCSNtex: Cytosine transport in via diffusion | 5-Methylcytosine [extracellular space] ⇌ 5-Methylcytosine [periplasm] | several | - | - | -
OXFOtex: Oxalate:Formate antiporter (extracellular to periplasm) | Oxalate [extracellular space] ⇌ Oxalate [periplasm] | several | - | Caulobacter_AP07_pacbio_PROKKA_02829 or Caulobacter_AP07_pacbio_PROKKA_03093 | -
PHPYRtex: Phenyl pyruvate transport ex    pp | Phenylpyruvate [extracellular space] ⇌ Phenylpyruvate [periplasm] | several | - | - | -
PPOHtex: Propanol transport via diffusion (extracellular to periplasm) | 1-Propanol [extracellular space] ⇌ 1-Propanol [periplasm] | several | - | Caulobacter_AP07_pacbio_PROKKA_02829 or Caulobacter_AP07_pacbio_PROKKA_03093 | -
RHA40tex: R 3 Hydroxy acid transport diffusion C40  extracellular to periplasm | (R)-3-Hydroxybutanoate [periplasm] ⇌ (R)-3-Hydroxybutanoate [extracellular space] | several | - | - | -

Genes: Caulobacter_AP07_pacbio_PROKKA_02829, Caulobacter_AP07_pacbio_PROKKA_03093